One subsystem of AGORA2 Shigella flexneri 2a str 2457T, a genome-scale metabolic model of Shigella flexneri 2a str 2457T, version 2.01: 11 reactions and 12 genes.

- 5-amino-1-(5-phospho-D-ribosyl)imidazole-4-carboxylate + H+ -> 5-amino-1-(5-phospho-D-ribosyl)imidazole + CO2 in the cytosol. 5aizc decarboxylase (EC 4.1.1.21), encoded by (S_RS02420 and S_RS02415) or S_RS02415 or S_RS02420.
- Adenosine + H2O + H+ -> Inosine + Ammonium in the cytosol. Adenosine Deaminase (EC 3.5.4.4), encoded by S_RS09375.
- Inosine + phosphate <-> Hypoxanthine + alpha-D-Ribose 1-phosphate in the cytosol. Purine-Nucleoside Phosphorylase (Inosine) (EC 2.4.2.1, 2.4.2.15), encoded by S_RS24475.
- Deoxyinosine + phosphate <-> 2-Deoxy-D-ribose 1-phosphate + Hypoxanthine in the cytosol. Purine-Nucleoside Phosphorylase (Deoxyinosine) (EC 2.4.2.1, 2.4.2.4), encoded by S_RS24475.
- 2-deoxyadenosine + phosphate <-> 2-Deoxy-D-ribose 1-phosphate + Adenine in the cytosol. Purine-Nucleoside Phosphorylase (Deoxyadenosine) (EC 2.4.2.1), encoded by S_RS24475.
- Deoxyguanosine + phosphate <-> 2-Deoxy-D-ribose 1-phosphate + Guanine in the cytosol. Purine-Nucleoside Phosphorylase (Deoxyguanosine) (EC 2.4.2.1, 2.4.2.4), encoded by S_RS24475.
- Guanosine + phosphate <-> Guanine + alpha-D-Ribose 1-phosphate in the cytosol. Purine-Nucleoside Phosphorylase (Guanosine) (EC 2.4.2.1, 2.4.2.15), encoded by S_RS24475.
- Adenosine + H2O -> Adenine + D-ribose in the cytosol. adenosine hydrolase (EC 3.2.2.8), encoded by S_RS00140 or S_RS12525.
- H2O + IMP -> Inosine + phosphate in the cytosol. 5-Nucleotidase (IMP) (EC 3.1.3.5, 3.1.3.99), encoded by S_RS02275.
- Diphosphate + Xanthosine 5-phosphate <-> 5-Phospho-alpha-D-ribose 1-diphosphate + Xanthine in the cytosol. Xanthine phosphoribosyltransferase, reversible (EC 2.4.2.22, 2.4.2.8), encoded by S_RS00645 or S_RS01580.
- H2O + NAD+ + Xanthine -> H+ + NADH + Urate in the cytosol. Xanthine:NAD+ Oxidoreductase (EC 1.17.1.4), encoded by S_RS16015 and S_RS16020 and S_RS16010.

Genes: S_RS02420, S_RS02415, S_RS09375, S_RS00140, S_RS12525, S_RS02275, S_RS24475, S_RS00645, S_RS01580, S_RS16015, S_RS16020, S_RS16010

Subsystem: Purine catabolism